Nitrotoluene degradation in Enterobacter roggenkampii (metagenomic species pangenome msp_0209)
Subsystem of Gut microbiome atlas model msp_0209, a genome-scale metabolic model of Enterobacter roggenkampii (metagenomic species pangenome msp_0209). It holds 3 reactions.
The model file names no subsystems; reactions are grouped by the subsystem or pathway that their identifiers have in BiGG, VMH, KEGG or MetaCyc, so a group may be only a fragment of its pathway.

1. rxn07804, EC 1.-.-.-
   2 NADPH + 2 H+ + Trinitrotoluene → H2O + 2 NADP + 4-Hydroxylamino-2,6-dinitrotoluene  (cytosol)

2. rxn07807, EC 1.-.-.-
   2 NADH + 2 H+ + Trinitrotoluene → H2O + 2 NAD + 4-Hydroxylamino-2,6-dinitrotoluene  (cytosol)

3. rxn07832, EC 1.-.-.-
   2 NADH + 2 H+ + Trinitrotoluene ⇌ H2O + 2 NAD + 2-Hydroxylamino-4,6-dinitrotoluene  (cytosol)